A KEGG organism pathway
Organism: Staphylococcus aureus MS4 (Prokaryotes > Bacteria > Bacilli > Staphylococcus)
Derived from the reference map by orthology, which does not show that the pathway is active here.

[Reactions]
  Acetyl-CoA <=> Acetoacetyl-CoA. 2 Acetyl-CoA <=> CoA + Acetoacetyl-CoA (R00238, EC 2.3.1.9). Catalysed by acetyl-CoA C-acetyltransferase: NI36_01680, NI36_02865.
  Acetoacetyl-CoA + Acetyl-CoA => (S)-3-Hydroxy-3-methylglutaryl-CoA. (S)-3-Hydroxy-3-methylglutaryl-CoA + CoA <=> Acetyl-CoA + H2O + Acetoacetyl-CoA (R01978, EC 2.3.3.10). Catalysed by hydroxymethylglutaryl-CoA synthase: NI36_12730.
  4-Aminobutanoate <=> Succinate semialdehyde. 4-Aminobutanoate + 2-Oxoglutarate <=> Succinate semialdehyde + L-Glutamate (R01648, EC 2.6.1.19). Catalysed by 4-aminobutyrate aminotransferase: NI36_13055.
  Succinate <=> Fumarate. Quinone + Succinate <=> Hydroquinone + Fumarate (R02164, EC 1.3.5.1). Catalysed by succinate dehydrogenase flavoprotein subunit: sdhA (NI36_05540); succinate dehydrogenase iron-sulfur subunit: sdhB (NI36_05545); succinate dehydrogenase cytochrome b subunit: NI36_05535.
  Pyruvate => Acetyl-CoA. Acetyl-CoA + Formate <=> CoA + Pyruvate (R00212, EC 2.3.1.54). Catalysed by formate C-acetyltransferase: NI36_01005.
  Pyruvate => (S)-2-Acetolactate. (S)-2-Acetolactate + CO2 <=> 2 Pyruvate (R00226, EC 2.2.1.6). Catalysed by acetolactate synthase I/II/III large subunit: NI36_10905.
  (S)-2-Acetolactate => (R)-Acetoin. (S)-2-Acetolactate <=> (R)-Acetoin + CO2 (R02948, EC 4.1.1.5). Catalysed by acetolactate decarboxylase: NI36_10900, NI36_13035.
  (R)-Acetoin <=> (R,R)-Butane-2,3-diol. (R,R)-Butane-2,3-diol + NAD+ <=> (R)-Acetoin + NADH + H+ (R02946, EC 1.1.1.4). Catalysed by meso-butanediol dehydrogenase / (S,S)-butanediol dehydrogenase / diacetyl reductase: NI36_00560.
  Diacetyl => (R)-Acetoin. (R)-Acetoin + NAD+ <=> Diacetyl + NADH + H+ (R02855, EC 1.1.1.303). Catalysed by meso-butanediol dehydrogenase / (S,S)-butanediol dehydrogenase / diacetyl reductase: NI36_00560.
  Diacetyl => (S)-Acetoin. Diacetyl + NADH + H+ <=> (S)-Acetoin + NAD+ (R09078, EC 1.1.1.304). Catalysed by meso-butanediol dehydrogenase / (S,S)-butanediol dehydrogenase / diacetyl reductase: NI36_00560.
  (S)-Acetoin <=> (S,S)-Butane-2,3-diol. (S,S)-Butane-2,3-diol + NAD+ <=> (S)-Acetoin + NADH + H+ (R03707, EC 1.1.1.76). Catalysed by meso-butanediol dehydrogenase / (S,S)-butanediol dehydrogenase / diacetyl reductase: NI36_00560.
  Pyruvate => Acetyl-CoA. 2 Reduced ferredoxin + Acetyl-CoA + CO2 + 2 H+ <=> 2 Oxidized ferredoxin + Pyruvate + CoA (R01196, EC 1.2.7.11). Catalysed by 2-oxoglutarate/2-oxoacid ferredoxin oxidoreductase subunit alpha: NI36_06295; 2-oxoglutarate/2-oxoacid ferredoxin oxidoreductase subunit beta: NI36_06300.
  Butanal => Butanoyl-CoA. Butanal + CoA + NAD+ <=> Butanoyl-CoA + NADH + H+ (R01172, EC 1.2.1.10). Catalysed by acetaldehyde dehydrogenase / alcohol dehydrogenase: NI36_00675.
  (S)-3-Hydroxybutanoyl-CoA <=> Acetoacetyl-CoA. (S)-3-Hydroxybutanoyl-CoA + NAD+ <=> Acetoacetyl-CoA + NADH + H+ (R01975, EC 1.1.1.35). Catalysed by 3-hydroxyacyl-CoA dehydrogenase: NI36_01045.
  meso-2,3-Butanediol <=> (R)-Acetoin. meso-2,3-Butanediol + NAD+ <=> (R)-Acetoin + NADH + H+ (R10505, EC 1.1.1.-). Catalysed by meso-butanediol dehydrogenase / (S,S)-butanediol dehydrogenase / diacetyl reductase: NI36_00560.

This pathway is Butanoate metabolism - Staphylococcus aureus MS4.
KEGG pathway sams00650
Class: Metabolism > Carbohydrate metabolism
